# Biosynthesis of secondary metabolites - Gracilibacillus salitolerans (part 2 of 2)
KEGG pathway grc01110
Organism: Gracilibacillus salitolerans (Prokaryotes > Bacteria > Bacilli > Gracilibacillus)
The steps and any description are KEGG's general ones. This genome's genes are matched to them by orthology.

Further reactions:
  Propanoyl-CoA + Acetyl-CoA <=> 2-Methylacetoacetyl-CoA. Propanoyl-CoA + Acetyl-CoA <=> CoA + 2-Methylacetoacetyl-CoA (R00927, EC 2.3.1.16). Catalysed by acetyl-CoA acyltransferase: GI584_05725.
  cis-beta-D-Glucosyl-2-hydroxycinnamate <=> cis-2-Hydroxycinnamate. cis-beta-D-Glucosyl-2-hydroxycinnamate + H2O <=> cis-2-Hydroxycinnamate + D-Glucose (R04998, EC 3.2.1.21). Catalysed by beta-glucosidase: bglX (GI584_05925), GI584_06260, GI584_07960, GI584_19165, GI584_22350; beta-glucosidase: GI584_07605.
  Acetaldehyde <=> Acetate. Acetaldehyde + NADP+ + H2O <=> Acetate + NADPH + H+ (R00711, EC 1.2.1.-). Catalysed by aldehyde dehydrogenase: GI584_23365.
  Malonyl-CoA <=> Dodecanoyl-[acyl-carrier protein]. Malonyl-CoA + Acetyl-CoA <=> Dodecanoyl-[acyl-carrier protein] (R11671). Catalysed by 3-oxoacyl-[acyl-carrier protein] reductase: GI584_01855, GI584_08360, fabG (GI584_10885), GI584_11375, GI584_15205, GI584_16260; enoyl-[acyl-carrier protein] reductase I: fabI (GI584_04540); [acyl-carrier-protein] S-malonyltransferase: fabD.
  L-Aspartate <=> Oxaloacetate. L-Aspartate + 2-Oxoglutarate <=> Oxaloacetate + L-Glutamate (R00355, EC 2.6.1.1). Catalysed by aspartate aminotransferase: GI584_12295.
  Oxaloacetate <=> Phosphoenolpyruvate. ATP + Oxaloacetate <=> ADP + Phosphoenolpyruvate + CO2 (R00341, EC 4.1.1.49). Catalysed by phosphoenolpyruvate carboxykinase (ATP): pckA (GI584_23500).
  Phosphoenolpyruvate + Glycerone <=> Pyruvate + Glycerone phosphate (R01012, EC 2.7.1.121). Catalysed by phosphoenolpyruvate---glycerone phosphotransferase subunit DhaK: dhaK (GI584_07785), dhaK (GI584_20995).
  sn-Glycerol 1-phosphate <=> Heptaprenylglyceryl phosphate. sn-Glycerol 1-phosphate + all-trans-Heptaprenyl diphosphate <=> Heptaprenylglyceryl phosphate + Diphosphate (R12699, EC 2.5.1.-). Catalysed by heptaprenylglyceryl phosphate synthase: GI584_04130.
  Heptaprenylglycerol <=> Diacetylheptaprenylglycerol. Heptaprenylglycerol + 2 Acetyl-CoA <=> Diacetylheptaprenylglycerol + 2 CoA (R12701, EC 2.3.1.-). Catalysed by heptaprenylglycerol acetyltransferase: GI584_08865.
  Pyruvate <=> Phosphoenolpyruvate. ATP + Pyruvate <=> ADP + Phosphoenolpyruvate (R00200, EC 2.7.1.40). Catalysed by pyruvate kinase: pyk (GI584_15120).
  Pyruvate <=> Acetyl-CoA. Pyruvate + CoA + NAD+ <=> Acetyl-CoA + CO2 + NADH + H+ (R00209, EC 1.2.1.104). Catalysed by pyruvate dehydrogenase E1 component subunit alpha: pdhA (GI584_10220); pyruvate dehydrogenase E1 component subunit beta: GI584_10225; dihydrolipoyl dehydrogenase: lpdA; pyruvate dehydrogenase E2 component (dihydrolipoyllysine-residue acetyltransferase): GI584_10230.
  L-Tyrosine <=> 3-(4-Hydroxyphenyl)pyruvate. L-Tyrosine + 2-Oxoglutarate <=> 3-(4-Hydroxyphenyl)pyruvate + L-Glutamate (R00734, EC 2.6.1.1, 2.6.1.9). Catalysed by aspartate aminotransferase: GI584_12295; histidinol-phosphate aminotransferase: GI584_12425.
  Dimethylallyl diphosphate <=> tRNA containing 6-isopentenyladenosine. Dimethylallyl diphosphate + tRNA adenine <=> Diphosphate + tRNA containing 6-isopentenyladenosine (R01122, EC 2.5.1.75). Catalysed by tRNA dimethylallyltransferase: miaA (GI584_11480).
  Dimethylallyl diphosphate <=> 1-Hydroxy-2-methyl-2-butenyl 4-diphosphate. Dimethylallyl diphosphate + 2 Oxidized ferredoxin + H2O <=> 1-Hydroxy-2-methyl-2-butenyl 4-diphosphate + 2 Reduced ferredoxin + 2 H+ (R08210, EC 1.17.7.4). Catalysed by 4-hydroxy-3-methylbut-2-en-1-yl diphosphate reductase: GI584_13295.
  Menaquinone <=> Menaquinol. Menaquinone + H+ + NADH <=> Menaquinol + NAD+ (R02964, EC 1.6.5.2). Catalysed by NAD(P)H dehydrogenase (quinone): GI584_05560; NAD(P)H dehydrogenase (quinone): wrbA (GI584_16140).
  Phylloquinol <=> Phylloquinone. Phylloquinone + NADH + H+ <=> Phylloquinol + NAD+ (R03816, EC 1.6.5.2). Catalysed by NAD(P)H dehydrogenase (quinone): GI584_05560; NAD(P)H dehydrogenase (quinone): wrbA.
  2-Oxoglutarate <=> Succinyl-CoA. 2-Oxoglutarate + CoA + NAD+ <=> Succinyl-CoA + CO2 + NADH + H+ (R08549, EC 1.2.1.105). Catalysed by 2-oxoglutarate dehydrogenase E1 component: GI584_17800; dihydrolipoyl dehydrogenase: lpdA; 2-oxoglutarate dehydrogenase E2 component (dihydrolipoamide succinyltransferase): odhB (GI584_17795).
  L-Glutamate <=> 2-Oxoglutarate. 2 L-Glutamate + NADP+ <=> L-Glutamine + 2-Oxoglutarate + NADPH + H+ (R00114, EC 1.4.1.13). Catalysed by glutamate synthase (NADPH) large chain: gltB (GI584_11790); glutamate synthase (NADPH) small chain: gltD (GI584_11795).
  L-Glutamate <=> L-Glutamyl 5-phosphate. ATP + L-Glutamate <=> ADP + L-Glutamyl 5-phosphate (R00239, EC 2.7.2.11). Catalysed by glutamate 5-kinase: GI584_11810.
  L-Glutamate <=> N-Acetyl-L-glutamate. Acetyl-CoA + L-Glutamate <=> CoA + N-Acetyl-L-glutamate (R00259, EC 2.3.1.1). Catalysed by glutamate N-acetyltransferase / amino-acid N-acetyltransferase: argJ (GI584_22110); N-acetylglutamate synthase: GI584_01960.
  N-Acetyl-L-glutamate <=> N-Acetyl-L-glutamate 5-phosphate. ATP + N-Acetyl-L-glutamate <=> ADP + N-Acetyl-L-glutamate 5-phosphate (R02649, EC 2.7.2.8). Catalysed by acetylglutamate kinase: argB (GI584_22105).
  L-Glutamate + L-Aspartate 4-semialdehyde <=> 2-Oxoglutarate + L-2,4-Diaminobutanoate (R06977, EC 2.6.1.76). Catalysed by diaminobutyrate-2-oxoglutarate transaminase: ectB (GI584_02815).
  Links L-2,4-Diaminobutanoate and 1,3-Diaminopropane. L-2,4-Diaminobutanoate <=> 1,3-Diaminopropane + CO2 (R07650, EC 4.1.1.86). Catalysed by L-2,4-diaminobutyrate decarboxylase: GI584_04175.
  Uroporphyrinogen I <=> Coproporphyrinogen I. Uroporphyrinogen I <=> Coproporphyrinogen I + 4 CO2 (R04972, EC 4.1.1.37). Catalysed by uroporphyrinogen decarboxylase: hemE.
  Coproporphyrinogen III <=> Coproporphyrin III. Coproporphyrinogen III + 3 Oxygen <=> Coproporphyrin III + 3 Hydrogen peroxide (R04178, EC 1.3.3.15). Catalysed by protoporphyrinogen/coproporphyrinogen III oxidase: hemY.
  Heme <=> Heme O. Heme + H2O + trans,trans-Farnesyl diphosphate <=> Heme O + Diphosphate (R07411, EC 2.5.1.141). Catalysed by heme o synthase: GI584_10315, cyoE (GI584_18020).
  Heme O <=> Heme A. Heme O + H2O + 2 Acceptor <=> Heme A + 2 Reduced acceptor (R07412, EC 1.17.99.9). Catalysed by heme a synthase: GI584_10310, GI584_16050.
  3-Phospho-D-glycerate <=> 3-Phospho-D-glyceroyl phosphate. ATP + 3-Phospho-D-glycerate <=> ADP + 3-Phospho-D-glyceroyl phosphate (R01512, EC 2.7.2.3). Catalysed by phosphoglycerate kinase: pgk (GI584_08960).
  3-Phospho-D-glycerate <=> 3-Phosphonooxypyruvate. 3-Phospho-D-glycerate + NAD+ <=> 3-Phosphonooxypyruvate + NADH + H+ (R01513, EC 1.1.1.95). Catalysed by D-3-phosphoglycerate dehydrogenase / 2-oxoglutarate reductase: GI584_19975, GI584_23630.
  L-Serine <=> Pyruvate. L-Serine <=> Pyruvate + Ammonia (R00220, EC 4.3.1.19). Catalysed by threonine dehydratase: ilvA (GI584_11850).
  L-Serine <=> O-Phospho-L-serine. O-Phospho-L-serine + H2O <=> L-Serine + Orthophosphate (R00582, EC 3.1.3.3). Catalysed by phosphoserine phosphatase: GI584_23620.
  O-Phospho-L-serine <=> 3-Phosphonooxypyruvate. O-Phospho-L-serine + 2-Oxoglutarate <=> 3-Phosphonooxypyruvate + L-Glutamate (R04173, EC 2.6.1.52). Catalysed by phosphoserine aminotransferase: serC (GI584_22620).
  L-Cystathionine <=> L-Cysteine. L-Cystathionine + H2O <=> L-Cysteine + Ammonia + 2-Oxobutanoate (R01001, EC 4.4.1.1). Catalysed by cystathionine gamma-lyase / homocysteine desulfhydrase: GI584_17700.
  L-Cystathionine <=> L-Homocysteine. L-Cystathionine + H2O <=> L-Homocysteine + Ammonia + Pyruvate (R01286, EC 4.4.1.13). Catalysed by cysteine-S-conjugate beta-lyase: GI584_15620; cysteine-S-conjugate beta-lyase: GI584_09525.
  L-Homocysteine <=> L-Methionine. 5-Methyltetrahydrofolate + L-Homocysteine <=> Tetrahydrofolate + L-Methionine (R00946, EC 2.1.1.13). Catalysed by methionine synthase / methylenetetrahydrofolate reductase (NADH): GI584_21555.
  2-(2'-Methylthio)ethylmalic acid <=> 3-(2'-Methylthio)ethylmalic acid (R08620, EC 4.2.1.170). Catalysed by 3-isopropylmalate/(R)-2-methylmalate dehydratase large subunit: leuC.
  2-Oxo-5-methylthiopentanoic acid <=> Homomethionine. 2-Oxo-5-methylthiopentanoic acid + L-Amino acid <=> Homomethionine + 2-Oxo acid (R08622, EC 2.6.1.-). Catalysed by branched-chain amino acid aminotransferase: GI584_11805.
  L-Homocysteine <=> L-Methionine. 5-Methyltetrahydropteroyltri-L-glutamate + L-Homocysteine <=> Tetrahydropteroyltri-L-glutamate + L-Methionine (R04405, EC 2.1.1.14). Catalysed by 5-methyltetrahydropteroyltriglutamate--homocysteine methyltransferase: metE (GI584_21560).
  D-Glycerate <=> 2-Phospho-D-glycerate. D-Glycerate + ATP <=> 2-Phospho-D-glycerate + ADP (R08572, EC 2.7.1.165). Catalysed by glycerate 2-kinase: GI584_07730.
  2-Phospho-D-glycerate <=> Phosphoenolpyruvate. 2-Phospho-D-glycerate <=> Phosphoenolpyruvate + H2O (R00658, EC 4.2.1.11). Catalysed by enolase 1/2/3: GI584_08975.
  2-Phospho-D-glycerate <=> 3-Phospho-D-glycerate (R01518, EC 5.4.2.11, 5.4.2.12). Catalysed by 2,3-bisphosphoglycerate-dependent phosphoglycerate mutase: GI584_04405, GI584_10745, GI584_12070; 2,3-bisphosphoglycerate-independent phosphoglycerate mutase: GI584_08970.
  Ammonia <=> L-Glutamine. L-Glutamine + H2O <=> L-Glutamate + Ammonia (R00256, EC 3.5.1.2, 6.3.5.5). Catalysed by glutaminase: GI584_11670; carbamoyl-phosphate synthase large subunit: carB; carbamoyl-phosphate synthase small subunit: GI584_02990, carA; phosphoribosylformylglycinamidine synthase subunit PurQ / glutaminase: purQ (GI584_03960).
  L-Proline <=> (S)-1-Pyrroline-5-carboxylate. L-Proline + NAD+ <=> (S)-1-Pyrroline-5-carboxylate + NADH + H+ (R01248, EC 1.5.1.2). Catalysed by pyrroline-5-carboxylate reductase: proC (GI584_00075).
  L-Proline <=> (S)-1-Pyrroline-5-carboxylate. L-Proline + NADP+ <=> (S)-1-Pyrroline-5-carboxylate + NADPH + H+ (R01251, EC 1.5.1.2). Catalysed by pyrroline-5-carboxylate reductase: proC.
  ATP + Glycerol <=> ADP + sn-Glycerol 3-phosphate (R00847, EC 2.7.1.30). Catalysed by glycerol kinase: glpK (GI584_07775).
  Links D-Glyceraldehyde and D-Glycerate. D-Glyceraldehyde + NAD+ + H2O <=> D-Glycerate + NADH + H+ (R01752, EC 1.2.1.3). Catalysed by aldehyde dehydrogenase (NAD+): GI584_09685.
  Phosphatidate <=> CDP-diacylglycerol. CTP + Phosphatidate <=> Diphosphate + CDP-diacylglycerol (R01799, EC 2.7.7.41). Catalysed by phosphatidate cytidylyltransferase: GI584_11230, GI584_16460.
  Phosphatidate <=> 1-Acyl-sn-glycerol 3-phosphate. Phosphatidate + CoA <=> 1-Acyl-sn-glycerol 3-phosphate + Acyl-CoA (R02241, EC 2.3.1.51). Catalysed by 1-acyl-sn-glycerol-3-phosphate acyltransferase: GI584_12525.
  1,2-Diacyl-sn-glycerol <=> Phosphatidate. ATP + 1,2-Diacyl-sn-glycerol <=> ADP + Phosphatidate (R02240, EC 2.7.1.107). Catalysed by diacylglycerol kinase (ATP): GI584_04165.
  ADP <=> ATP. ATP + NDP <=> ADP + Nucleoside triphosphate (R00331, EC 2.7.4.6). Catalysed by nucleoside-diphosphate kinase: GI584_12450.
  L-Glutamate 5-semialdehyde <=> L-Glutamyl 5-phosphate. L-Glutamate 5-semialdehyde + Orthophosphate + NADP+ <=> L-Glutamyl 5-phosphate + NADPH + H+ (R03313, EC 1.2.1.41). Catalysed by glutamate-5-semialdehyde dehydrogenase: GI584_11815.
  N-Acetyl-L-glutamate 5-semialdehyde <=> N-Acetyl-L-glutamate 5-phosphate. N-Acetyl-L-glutamate 5-semialdehyde + Orthophosphate + NADP+ <=> N-Acetyl-L-glutamate 5-phosphate + NADPH + H+ (R03443, EC 1.2.1.38). Catalysed by N-acetyl-gamma-glutamyl-phosphate reductase: GI584_22115.
  S-Adenosylmethioninamine + Putrescine <=> Spermidine. S-Adenosylmethioninamine + Putrescine <=> 5'-Methylthioadenosine + Spermidine (R01920, EC 2.5.1.16). Catalysed by spermidine synthase: GI584_15180, speE (GI584_21075).
  sn-Glycerol 3-phosphate <=> Glycerone phosphate. sn-Glycerol 3-phosphate + NAD+ <=> Glycerone phosphate + NADH + H+ (R00842, EC 1.1.1.94). Catalysed by glycerol-3-phosphate dehydrogenase (NAD(P)+): GI584_12495.
  sn-Glycerol 3-phosphate <=> Glycerone phosphate. sn-Glycerol 3-phosphate + NADP+ <=> Glycerone phosphate + NADPH + H+ (R00844, EC 1.1.1.94). Catalysed by glycerol-3-phosphate dehydrogenase (NAD(P)+): GI584_12495.
  sn-Glycerol 3-phosphate <=> Glycerone phosphate. sn-Glycerol 3-phosphate + FAD <=> Glycerone phosphate + FADH2 (R00848, EC 1.1.5.3). Catalysed by glycerol-3-phosphate dehydrogenase: GI584_07780.
  sn-Glycerol 3-phosphate <=> 1-Acyl-sn-glycerol 3-phosphate. Acyl phosphate + sn-Glycerol 3-phosphate <=> 1-Acyl-sn-glycerol 3-phosphate + Orthophosphate (R12241, EC 2.3.1.275). Catalysed by acyl phosphate:glycerol-3-phosphate acyltransferase: plsY (GI584_11710).
  D-Ribulose 5-phosphate <=> D-Xylulose 5-phosphate (R01529, EC 5.1.3.1). Catalysed by ribulose-phosphate 3-epimerase: GI584_10835.
  2-Polyprenyl-6-methoxy-1,4-benzoquinone <=> 2-Polyprenyl-3-methyl-6-methoxy-1,4-benzoquinone. 2-Polyprenyl-6-methoxy-1,4-benzoquinone + S-Adenosyl-L-methionine <=> 2-Polyprenyl-3-methyl-6-methoxy-1,4-benzoquinone + S-Adenosyl-L-homocysteine (R08774). Catalysed by demethylmenaquinone methyltransferase / 2-methoxy-6-polyprenyl-1,4-benzoquinol methylase: GI584_12460.
  D-Fructose 6-phosphate <=> D-Fructose 1,6-bisphosphate. ATP + D-Fructose 6-phosphate <=> ADP + D-Fructose 1,6-bisphosphate (R00756, EC 2.7.1.11). Catalysed by 6-phosphofructokinase 1: pfkA (GI584_15125); ATP-dependent phosphofructokinase / diphosphate-dependent phosphofructokinase: GI584_19415.
  D-Fructose 1,6-bisphosphate <=> Glycerone phosphate + D-Glyceraldehyde 3-phosphate (R01068, EC 4.1.2.13). Catalysed by fructose-bisphosphate aldolase, class II: GI584_06060, GI584_06280, GI584_18530, GI584_19435, GI584_20280, GI584_20290, fba (GI584_20950).
  D-Glyceraldehyde 3-phosphate <=> Glycerone phosphate (R01015, EC 5.3.1.1). Catalysed by triosephosphate isomerase (TIM): GI584_08965.
  D-Glyceraldehyde 3-phosphate <=> 3-Phospho-D-glyceroyl phosphate. D-Glyceraldehyde 3-phosphate + Orthophosphate + NAD+ <=> 3-Phospho-D-glyceroyl phosphate + NADH + H+ (R01061, EC 1.2.1.12). Catalysed by glyceraldehyde 3-phosphate dehydrogenase (phosphorylating): gap (GI584_08955).
  D-Glyceraldehyde 3-phosphate + D-Fructose 6-phosphate <=> D-Erythrose 4-phosphate + D-Xylulose 5-phosphate. D-Fructose 6-phosphate + D-Glyceraldehyde 3-phosphate <=> D-Erythrose 4-phosphate + D-Xylulose 5-phosphate (R01067, EC 2.2.1.1). Catalysed by transketolase: tkt (GI584_11635), GI584_18460, GI584_18465, tkt (GI584_20965).
  D-Glyceraldehyde 3-phosphate + Sedoheptulose 7-phosphate <=> D-Xylulose 5-phosphate + D-Ribose 5-phosphate. Sedoheptulose 7-phosphate + D-Glyceraldehyde 3-phosphate <=> D-Ribose 5-phosphate + D-Xylulose 5-phosphate (R01641, EC 2.2.1.1). Catalysed by transketolase: tkt, GI584_18460, GI584_18465.
  D-Ribose 5-phosphate <=> 5-Phospho-alpha-D-ribose 1-diphosphate. ATP + D-Ribose 5-phosphate <=> AMP + 5-Phospho-alpha-D-ribose 1-diphosphate (R01049, EC 2.7.6.1). Catalysed by ribose-phosphate pyrophosphokinase: GI584_00480, prs (GI584_07725).
  D-Ribose 5-phosphate <=> D-Ribulose 5-phosphate (R01056, EC 5.3.1.6). Catalysed by ribose 5-phosphate isomerase A: rpiA (GI584_13685), rpiA (GI584_16840); ribose 5-phosphate isomerase B: GI584_19530, rpiB (GI584_20880), rpiB (GI584_20980).
  D-Glyceraldehyde 3-phosphate + Sedoheptulose 7-phosphate <=> D-Erythrose 4-phosphate + D-Fructose 6-phosphate. Sedoheptulose 7-phosphate + D-Glyceraldehyde 3-phosphate <=> D-Erythrose 4-phosphate + D-Fructose 6-phosphate (R08575, EC 2.2.1.2). Catalysed by transaldolase: fsa (GI584_20970), GI584_22510.
  D-Fructose 6-phosphate <=> D-Fructose 1,6-bisphosphate. D-Fructose 1,6-bisphosphate + H2O <=> D-Fructose 6-phosphate + Orthophosphate (R00762, EC 3.1.3.11). Catalysed by fructose-1,6-bisphosphatase II: glpX (GI584_20975); fructose-1,6-bisphosphatase III: GI584_06480.
  2-Amino-3,7-dideoxy-D-threo-hept-6-ulosonic acid <=> 3-Dehydroquinate. 2-Amino-3,7-dideoxy-D-threo-hept-6-ulosonic acid + H2O + NAD+ <=> 3-Dehydroquinate + Ammonia + NADH + H+ (R08569, EC 1.4.1.24). Catalysed by 3-dehydroquinate synthase II: GI584_21530.
  D-Fructose 6-phosphate <=> D-Fructose 1,6-bisphosphate. Diphosphate + D-Fructose 6-phosphate <=> Orthophosphate + D-Fructose 1,6-bisphosphate (R00764, EC 2.7.1.90). Catalysed by ATP-dependent phosphofructokinase / diphosphate-dependent phosphofructokinase: GI584_19415.
  D-Fructose 6-phosphate <=> D-Fructose 1,6-bisphosphate. ADP + D-Fructose 6-phosphate <=> AMP + D-Fructose 1,6-bisphosphate (R05805, EC 2.7.1.146). Catalysed by ADP-dependent phosphofructokinase/glucokinase: GI584_20260.
  L-2-Aminoadipate <=> 2-Oxoadipate. L-2-Aminoadipate + 2-Oxoglutarate <=> 2-Oxoadipate + L-Glutamate (R01939, EC 2.6.1.39). Catalysed by 2-aminoadipate transaminase: GI584_02800, GI584_22850.
  2-Oxoadipate <=> Glutaryl-CoA. 2-Oxoadipate + CoA + NAD+ <=> Glutaryl-CoA + CO2 + NADH + H+ (R01933, EC 1.2.1.-). Catalysed by dihydrolipoyl dehydrogenase: lpdA; 2-oxoglutarate dehydrogenase E2 component (dihydrolipoamide succinyltransferase): odhB.
  Deacetylcephalosporin C <=> Cephalosporin C. Cephalosporin C + H2O <=> Deacetylcephalosporin C + Acetate (R03062, EC 3.1.1.41). Catalysed by cephalosporin-C deacetylase: GI584_07600.
  Indole <=> L-Tryptophan. L-Serine + Indole <=> L-Tryptophan + H2O (R00674, EC 4.2.1.20). Catalysed by tryptophan synthase alpha chain: GI584_21495; tryptophan synthase beta chain: trpB.
  S-Adenosyl-L-methionine <=> S-Adenosylmethioninamine. S-Adenosyl-L-methionine + H+ <=> S-Adenosylmethioninamine + CO2 (R00178, EC 4.1.1.50). Catalysed by S-adenosylmethionine decarboxylase: GI584_14980.
  2,3,4,5-Tetrahydrodipicolinate <=> N-Acetyl-L-2-amino-6-oxopimelate. 2,3,4,5-Tetrahydrodipicolinate + Acetyl-CoA + H2O <=> N-Acetyl-L-2-amino-6-oxopimelate + CoA (R04364, EC 2.3.1.89). Catalysed by tetrahydrodipicolinate N-acetyltransferase: dapD (GI584_10165).
  L-Arginine <=> Agmatine. L-Arginine <=> Agmatine + CO2 (R00566, EC 4.1.1.19). Catalysed by arginine decarboxylase: GI584_10255.
  Agmatine <=> Putrescine. Agmatine + H2O <=> Putrescine + Urea (R01157, EC 3.5.3.11). Catalysed by agmatinase: speB (GI584_21070).
  Prephenate <=> 3-(4-Hydroxyphenyl)pyruvate. Prephenate + NAD+ <=> 3-(4-Hydroxyphenyl)pyruvate + CO2 + NADH + H+ (R01728, EC 1.3.1.12). Catalysed by prephenate dehydrogenase: GI584_12420.
  Isocitrate <=> Oxalosuccinate. Isocitrate + NADP+ <=> Oxalosuccinate + NADPH + H+ (R01899, EC 1.1.1.42). Catalysed by isocitrate dehydrogenase: GI584_15095.
  Oxalosuccinate <=> 2-Oxoglutarate. Oxalosuccinate <=> 2-Oxoglutarate + CO2 (R00268, EC 1.1.1.42). Catalysed by isocitrate dehydrogenase: GI584_15095.
  (S)-Malate <=> Oxaloacetate. (S)-Malate + Quinone <=> Oxaloacetate + Hydroquinone (R00361, EC 1.1.5.4). Catalysed by malate dehydrogenase (quinone): GI584_22905.
  (S)-Malate <=> Fumarate. (S)-Malate <=> Fumarate + H2O (R01082, EC 4.2.1.2). Catalysed by fumarate hydratase, class II: fumC (GI584_17535).
  D-Glucose 1-phosphate <=> alpha-D-Glucose 6-phosphate (R00959, EC 5.4.2.2). Catalysed by phosphoglucomutase: GI584_21220.
  alpha-D-Glucose 6-phosphate <=> beta-D-Glucose 6-phosphate (R02739, EC 5.3.1.9). Catalysed by glucose-6-phosphate isomerase: GI584_09540.
  beta-D-Glucose 6-phosphate <=> D-Glucono-1,5-lactone 6-phosphate. beta-D-Glucose 6-phosphate + NADP+ <=> D-Glucono-1,5-lactone 6-phosphate + NADPH + H+ (R02736, EC 1.1.1.363, 1.1.1.49). Catalysed by glucose-6-phosphate 1-dehydrogenase: GI584_04690.
  D-Glucono-1,5-lactone 6-phosphate <=> 6-Phospho-D-gluconate. D-Glucono-1,5-lactone 6-phosphate + H2O <=> 6-Phospho-D-gluconate (R02035, EC 3.1.1.31). Catalysed by 6-phosphogluconolactonase: GI584_09955.
  6-Phospho-D-gluconate <=> D-Ribulose 5-phosphate. 6-Phospho-D-gluconate + NADP+ <=> D-Ribulose 5-phosphate + CO2 + NADPH + H+ (R01528, EC 1.1.1.44). Catalysed by 6-phosphogluconate dehydrogenase: gnd (GI584_03535), gndA (GI584_04670).
  6-Phospho-D-gluconate <=> D-Ribulose 5-phosphate. 6-Phospho-D-gluconate + NAD+ <=> D-Ribulose 5-phosphate + CO2 + NADH + H+ (R10221, EC 1.1.1.343). Catalysed by 6-phosphogluconate dehydrogenase: gnd, gndA.
  beta-D-Glucose 6-phosphate <=> D-Glucono-1,5-lactone 6-phosphate. beta-D-Glucose 6-phosphate + NAD+ <=> D-Glucono-1,5-lactone 6-phosphate + NADH + H+ (R10907, EC 1.1.1.363). Catalysed by glucose-6-phosphate 1-dehydrogenase: GI584_04690.
  alpha-D-Glucose 6-phosphate <=> beta-D-Fructose 6-phosphate (R02740, EC 5.3.1.9). Catalysed by glucose-6-phosphate isomerase: GI584_09540.
  alpha-D-Glucose 6-phosphate <=> D-Fructose 6-phosphate (R13199, EC 5.3.1.9). Catalysed by glucose-6-phosphate isomerase: GI584_09540.
  D-Glucose 1-phosphate <=> D-Glucose 6-phosphate (R08639, EC 5.4.2.2). Catalysed by phosphoglucomutase: GI584_21220.
  D-Glucose 6-phosphate <=> D-Glucose. ATP + D-Glucose <=> ADP + D-Glucose 6-phosphate (R00299, EC 2.7.1.2). Catalysed by glucokinase: GI584_05320, GI584_06300, GI584_13135.
  D-Gluconic acid <=> 6-Phospho-D-gluconate. ATP + D-Gluconic acid <=> ADP + 6-Phospho-D-gluconate (R01737, EC 2.7.1.12). Catalysed by gluconokinase: GI584_07255.
  D-Glucose 6-phosphate <=> D-Fructose 6-phosphate (R00771, EC 5.3.1.9). Catalysed by glucose-6-phosphate isomerase: GI584_09540.
  1D-myo-Inositol 3-phosphate <=> myo-Inositol. 1D-myo-Inositol 3-phosphate + H2O <=> myo-Inositol + Orthophosphate (R01187, EC 3.1.3.25). Catalysed by myo-inositol-1(or 4)-monophosphatase: GI584_10270.
  myo-Inositol <=> 2,4,6/3,5-Pentahydroxycyclohexanone. myo-Inositol + NAD+ <=> 2,4,6/3,5-Pentahydroxycyclohexanone + NADH + H+ (R01183, EC 1.1.1.18). Catalysed by myo-inositol 2-dehydrogenase / D-chiro-inositol 1-dehydrogenase: iolG (GI584_06045).
  Starch <=> D-Glucose 1-phosphate. Starch + Orthophosphate <=> Amylose + D-Glucose 1-phosphate (R02111, EC 2.4.1.1). Catalysed by pullulanase: GI584_18295.
  Starch <=> Maltose + Dextrin. Starch <=> Dextrin + Maltose (R02112, EC 3.2.1.133). Catalysed by cyclomaltodextrinase / maltogenic alpha-amylase / neopullulanase: GI584_17880.
  Maltodextrin <=> Maltose. Maltodextrin + H2O <=> Maltose (R11262, EC 3.2.1.133). Catalysed by cyclomaltodextrinase / maltogenic alpha-amylase / neopullulanase: GI584_17880.
  L-Homoserine <=> O-Succinyl-L-homoserine. Succinyl-CoA + L-Homoserine <=> CoA + O-Succinyl-L-homoserine (R01777, EC 2.3.1.46). Catalysed by homoserine O-succinyltransferase/O-acetyltransferase: metA (GI584_02635).
  O-Succinyl-L-homoserine <=> Succinate + L-Cystathionine. O-Succinyl-L-homoserine + L-Cysteine <=> L-Cystathionine + Succinate (R03260, EC 2.5.1.48). Catalysed by cystathionine gamma-synthase: GI584_02835, GI584_15615.
  Succinate <=> Succinyl-CoA. ATP + Succinate + CoA <=> ADP + Orthophosphate + Succinyl-CoA (R00405, EC 6.2.1.5). Catalysed by succinyl-CoA synthetase alpha subunit: sucD (GI584_10995); succinyl-CoA synthetase beta subunit: sucC (GI584_10990).
  Succinate <=> Fumarate. Quinone + Succinate <=> Hydroquinone + Fumarate (R02164, EC 1.3.5.1). Catalysed by succinate dehydrogenase flavoprotein subunit: sdhA (GI584_14830); succinate dehydrogenase iron-sulfur subunit: sdhB (GI584_12250), sdhB (GI584_14825); succinate dehydrogenase cytochrome b subunit: GI584_14835.
  L-Threonine <=> 2-Oxobutanoate. L-Threonine <=> 2-Oxobutanoate + Ammonia (R00996, EC 4.3.1.19). Catalysed by threonine dehydratase: ilvA.
  Penicillin <=> Penicilloic acid. Penicillin + H2O <=> Penicilloic acid (R06363, EC 3.5.2.6). Catalysed by beta-lactamase class A: bla (GI584_23080).
  Fe-coproporphyrin III <=> Coproporphyrin III. Fe-coproporphyrin III + 2 H+ <=> Coproporphyrin III + Fe2+ (R11329, EC 4.99.1.9). Catalysed by protoporphyrin/coproporphyrin ferrochelatase: hemH.
  Aminofructose 6-phosphate <=> Iminoerythrose 4-phosphate. Aminofructose 6-phosphate + D-Ribose 5-phosphate <=> Iminoerythrose 4-phosphate + Sedoheptulose 7-phosphate (R06590, EC 2.2.1.1). Catalysed by transketolase: tkt, GI584_18460, GI584_18465.
  AMP <=> ADP. ATP + AMP <=> 2 ADP (R00127, EC 2.7.4.3). Catalysed by adenylate kinase: GI584_01030.
  IMP <=> 1-(5'-Phosphoribosyl)-5-formamido-4-imidazolecarboxamide. IMP + H2O <=> 1-(5'-Phosphoribosyl)-5-formamido-4-imidazolecarboxamide (R01127, EC 3.5.4.10). Catalysed by phosphoribosylaminoimidazolecarboxamide formyltransferase / IMP cyclohydrolase: purH (GI584_03985).
  IMP <=> Xanthosine 5'-phosphate. IMP + NAD+ + H2O <=> Xanthosine 5'-phosphate + NADH + H+ (R01130, EC 1.1.1.205). Catalysed by IMP dehydrogenase: guaB (GI584_00045).
  Xanthosine 5'-phosphate <=> Xanthine. Xanthosine 5'-phosphate + Diphosphate <=> Xanthine + 5-Phospho-alpha-D-ribose 1-diphosphate (R02142, EC 2.4.2.22, 2.4.2.8). Catalysed by hypoxanthine phosphoribosyltransferase: hpt (GI584_00580); xanthine phosphoribosyltransferase: GI584_16540.
  Xanthosine 5'-phosphate <=> Xanthosine. Xanthosine 5'-phosphate + H2O <=> Xanthosine + Orthophosphate (R02719, EC 3.1.3.5). Catalysed by 5'-nucleotidase: GI584_09330; 5'-nucleotidase / UDP-sugar diphosphatase: GI584_23345.
  Xanthosine <=> Xanthine. Xanthosine + Orthophosphate <=> Xanthine + alpha-D-Ribose 1-phosphate (R02297, EC 2.4.2.1). Catalysed by purine-nucleoside phosphorylase: GI584_09990; purine-nucleoside phosphorylase: deoD (GI584_09505).
  L-Asparagine <=> L-Aspartate. L-Asparagine + H2O <=> L-Aspartate + Ammonia (R00485, EC 3.5.1.1). Catalysed by L-asparaginase: GI584_12555.
  Sulfate <=> Adenylyl sulfate. ATP + Sulfate <=> Diphosphate + Adenylyl sulfate (R00529, EC 2.7.7.4). Catalysed by bifunctional enzyme CysN/CysC: cysC (GI584_20380); sulfate adenylyltransferase subunit 2: cysD (GI584_20385); sulfate adenylyltransferase: sat (GI584_22275).
  L-Asparagine <=> L-Aspartate. ATP + L-Aspartate + L-Glutamine + H2O <=> AMP + Diphosphate + L-Asparagine + L-Glutamate (R00578, EC 6.3.5.4). Catalysed by asparagine synthase (glutamine-hydrolysing): asnB (GI584_09665), asnB (GI584_17070).
  (S)-Lactate <=> Pyruvate. (S)-Lactate + NAD+ <=> Pyruvate + NADH + H+ (R00703, EC 1.1.1.27). Catalysed by L-lactate dehydrogenase: GI584_08940.
  Ethanol <=> Acetaldehyde. Ethanol + NAD+ <=> Acetaldehyde + NADH + H+ (R00754, EC 1.1.1.1). Catalysed by S-(hydroxymethyl)glutathione dehydrogenase / alcohol dehydrogenase: GI584_13700; acetaldehyde dehydrogenase / alcohol dehydrogenase: adhE (GI584_02875).
  5-Phosphoribosylamine <=> 5-Phospho-alpha-D-ribose 1-diphosphate. 5-Phosphoribosylamine + Diphosphate + L-Glutamate <=> L-Glutamine + 5-Phospho-alpha-D-ribose 1-diphosphate + H2O (R01072, EC 2.4.2.14). Catalysed by amidophosphoribosyltransferase: GI584_03970.
  L-Leucine <=> 4-Methyl-2-oxopentanoate. L-Leucine + 2-Oxoglutarate <=> 4-Methyl-2-oxopentanoate + L-Glutamate (R01090, EC 2.6.1.42). Catalysed by branched-chain amino acid aminotransferase: GI584_11805.
  alpha-D-Glucose <=> beta-D-Glucose (R01602, EC 5.1.3.3). Catalysed by aldose 1-epimerase: GI584_21595.
  beta-D-Glucose <=> beta-D-Glucose 6-phosphate. ATP + beta-D-Glucose <=> ADP + beta-D-Glucose 6-phosphate (R01600, EC 2.7.1.2). Catalysed by glucokinase: GI584_05320, GI584_06300, GI584_13135.
  beta-D-Glucose <=> beta-D-Glucose 6-phosphate. beta-D-Glucose + ADP <=> beta-D-Glucose 6-phosphate + AMP (R09086, EC 2.7.1.147). Catalysed by ADP-dependent phosphofructokinase/glucokinase: GI584_20260.
  Apo-[acyl-carrier protein] <=> Acyl-carrier protein. CoA + Apo-[acyl-carrier protein] <=> Adenosine 3',5'-bisphosphate + Acyl-carrier protein (R01625, EC 2.7.8.7). Catalysed by holo-[acyl-carrier protein] synthase: GI584_03185.
  alpha-D-Glucose <=> alpha-D-Glucose 6-phosphate. ATP + alpha-D-Glucose <=> ADP + alpha-D-Glucose 6-phosphate (R01786, EC 2.7.1.2). Catalysed by glucokinase: GI584_05320, GI584_06300, GI584_13135.
  N-Acetylornithine <=> N-Acetyl-L-glutamate 5-semialdehyde. N-Acetylornithine + 2-Oxoglutarate <=> N-Acetyl-L-glutamate 5-semialdehyde + L-Glutamate (R02283, EC 2.6.1.11). Catalysed by acetylornithine/N-succinyldiaminopimelate aminotransferase: GI584_22100.
  Bilirubin beta-diglucuronide <=> D-Urobilinogen. Bilirubin beta-diglucuronide + 2 H2O + 3 Reduced acceptor <=> D-Urobilinogen + 2 D-Glucuronate + 3 Acceptor (R04979, EC 3.2.1.31). Catalysed by beta-glucuronidase: GI584_18240.
  Prunasin <=> Mandelonitrile. Prunasin + H2O <=> Mandelonitrile + D-Glucose (R02558, EC 3.2.1.21). Catalysed by beta-glucosidase: bglX, GI584_06260, GI584_07960, GI584_19165, GI584_22350; beta-glucosidase: GI584_07605.
  N6-Acetyl-LL-2,6-diaminoheptanedioate <=> LL-2,6-Diaminoheptanedioate. N6-Acetyl-LL-2,6-diaminoheptanedioate + H2O <=> Acetate + LL-2,6-Diaminoheptanedioate (R02733, EC 3.5.1.47). Catalysed by N-acetyldiaminopimelate deacetylase: GI584_10170.
  Prunasin <=> Amygdalin. Prunasin + D-Glucose <=> Amygdalin + H2O (R02985, EC 3.2.1.21). Catalysed by beta-glucosidase: bglX, GI584_06260, GI584_07960, GI584_19165, GI584_22350; beta-glucosidase: GI584_07605.
  Links (S)-2-Methylbutanoyl-CoA and CoA. (S)-2-Methylbutanoyl-CoA + Enzyme N6-(dihydrolipoyl)lysine <=> CoA + [Dihydrolipoyllysine-residue (2-methylpropanoyl)transferase] S-(2-methylbutanoyl)dihydrolipoyllysine (R03174, EC 2.3.1.168). Catalysed by 2-oxoisovalerate dehydrogenase E2 component (dihydrolipoyl transacylase): GI584_12845.
  5-Phosphoribosylamine <=> 5'-Phosphoribosylglycinamide. ATP + 5-Phosphoribosylamine + Glycine <=> ADP + Orthophosphate + 5'-Phosphoribosylglycinamide (R04144, EC 6.3.4.13). Catalysed by phosphoribosylamine---glycine ligase: purD (GI584_03990).
  5'-Phosphoribosylglycinamide <=> 5'-Phosphoribosyl-N-formylglycinamide. 10-Formyltetrahydrofolate + 5'-Phosphoribosylglycinamide <=> Tetrahydrofolate + 5'-Phosphoribosyl-N-formylglycinamide (R04325, EC 2.1.2.2). Catalysed by phosphoribosylglycinamide formyltransferase 1: purN (GI584_03980).
  5'-Phosphoribosyl-N-formylglycinamide <=> 2-(Formamido)-N1-(5'-phosphoribosyl)acetamidine. ATP + 5'-Phosphoribosyl-N-formylglycinamide + L-Glutamine + H2O <=> ADP + Orthophosphate + 2-(Formamido)-N1-(5'-phosphoribosyl)acetamidine + L-Glutamate (R04463, EC 6.3.5.3). Catalysed by phosphoribosylformylglycinamidine synthase subunit PurS: purS (GI584_03955); phosphoribosylformylglycinamidine synthase subunit PurQ / glutaminase: purQ; phosphoribosylformylglycinamidine synthase subunit PurL: purL (GI584_03965).
  2-(Formamido)-N1-(5'-phosphoribosyl)acetamidine <=> Aminoimidazole ribotide. ATP + 2-(Formamido)-N1-(5'-phosphoribosyl)acetamidine <=> ADP + Orthophosphate + Aminoimidazole ribotide (R04208, EC 6.3.3.1). Catalysed by phosphoribosylformylglycinamidine cyclo-ligase: GI584_03975.
  Aminoimidazole ribotide <=> 5-Carboxyamino-1-(5-phospho-D-ribosyl)imidazole. ATP + Aminoimidazole ribotide + HCO3- <=> ADP + Orthophosphate + 5-Carboxyamino-1-(5-phospho-D-ribosyl)imidazole (R07404, EC 6.3.4.18). Catalysed by 5-(carboxyamino)imidazole ribonucleotide synthase: purK (GI584_03940).
  5-Carboxyamino-1-(5-phospho-D-ribosyl)imidazole <=> 1-(5-Phospho-D-ribosyl)-5-amino-4-imidazolecarboxylate (R07405, EC 5.4.99.18). Catalysed by 5-(carboxyamino)imidazole ribonucleotide mutase: purE (GI584_03935).
  1-(5-Phospho-D-ribosyl)-5-amino-4-imidazolecarboxylate <=> 1-(5'-Phosphoribosyl)-5-amino-4-(N-succinocarboxamide)-imidazole. ATP + 1-(5-Phospho-D-ribosyl)-5-amino-4-imidazolecarboxylate + L-Aspartate <=> ADP + Orthophosphate + 1-(5'-Phosphoribosyl)-5-amino-4-(N-succinocarboxamide)-imidazole (R04591, EC 6.3.2.6). Catalysed by phosphoribosylaminoimidazole-succinocarboxamide synthase: GI584_03950.
  1-(5'-Phosphoribosyl)-5-amino-4-(N-succinocarboxamide)-imidazole <=> 1-(5'-Phosphoribosyl)-5-amino-4-imidazolecarboxamide. 1-(5'-Phosphoribosyl)-5-amino-4-(N-succinocarboxamide)-imidazole <=> Fumarate + 1-(5'-Phosphoribosyl)-5-amino-4-imidazolecarboxamide (R04559, EC 4.3.2.2). Catalysed by adenylosuccinate lyase: purB (GI584_03945).
  1-(5'-Phosphoribosyl)-5-amino-4-imidazolecarboxamide <=> 1-(5'-Phosphoribosyl)-5-formamido-4-imidazolecarboxamide. 10-Formyltetrahydrofolate + 1-(5'-Phosphoribosyl)-5-amino-4-imidazolecarboxamide <=> Tetrahydrofolate + 1-(5'-Phosphoribosyl)-5-formamido-4-imidazolecarboxamide (R04560, EC 2.1.2.3). Catalysed by phosphoribosylaminoimidazolecarboxamide formyltransferase / IMP cyclohydrolase: purH.
  N6-Acetyl-LL-2,6-diaminoheptanedioate <=> N-Acetyl-L-2-amino-6-oxopimelate. N6-Acetyl-LL-2,6-diaminoheptanedioate + 2-Oxoglutarate <=> N-Acetyl-L-2-amino-6-oxopimelate + L-Glutamate (R04467, EC 2.6.1.-). Catalysed by aminotransferase: GI584_10135.
  2-Octaprenyl-6-methoxy-1,4-benzoquinone <=> 2-Octaprenyl-3-methyl-6-methoxy-1,4-benzoquinone. 2-Octaprenyl-6-methoxy-1,4-benzoquinone + S-Adenosyl-L-methionine <=> 2-Octaprenyl-3-methyl-6-methoxy-1,4-benzoquinone + S-Adenosyl-L-homocysteine (R04990). Catalysed by demethylmenaquinone methyltransferase / 2-methoxy-6-polyprenyl-1,4-benzoquinol methylase: GI584_12460.
  alpha-D-Glucose <=> alpha-D-Glucose 6-phosphate. alpha-D-Glucose + ADP <=> alpha-D-Glucose 6-phosphate + AMP (R09085, EC 2.7.1.147). Catalysed by ADP-dependent phosphofructokinase/glucokinase: GI584_20260.
  Links Sinigrin and Sinigrin-6-phosphate. Sinigrin + Protein N(pi)-phospho-L-histidine <=> Sinigrin-6-phosphate + Protein histidine (R13791, EC 2.7.1.-). Catalysed by beta-glucoside PTS system EIICBA component: GI584_23230.
  UDP-glucose <=> D-Glucose 1-phosphate. UTP + D-Glucose 1-phosphate <=> Diphosphate + UDP-glucose (R00289, EC 2.7.7.9). Catalysed by UTP--glucose-1-phosphate uridylyltransferase: galU (GI584_20470).
  D-Fructose <=> D-Fructose 6-phosphate. ATP + D-Fructose <=> ADP + D-Fructose 6-phosphate (R00760, EC 2.7.1.4). Catalysed by fructokinase: GI584_07060, GI584_19065, GI584_23455.
  Sucrose <=> D-Fructose. Sucrose + H2O <=> D-Fructose + D-Glucose (R00801, EC 3.2.1.20, 3.2.1.26). Catalysed by alpha-glucosidase: GI584_07765, GI584_15550; beta-fructofuranosidase: GI584_06230, GI584_09770, GI584_19135, GI584_23460.
  Links UDP-glucose and UDP-6-sulfoquinovose. UDP-glucose + Sulfite <=> UDP-6-sulfoquinovose + H2O (R05775, EC 3.13.1.1). Catalysed by UDP-sulfoquinovose synthase: GI584_04790.
  (S)-3-Methyl-2-oxopentanoic acid + Enzyme N6-(lipoyl)lysine <=> [Dihydrolipoyllysine-residue (2-methylpropanoyl)transferase] S-(2-methylbutanoyl)dihydrolipoyllysine + CO2 (R04225, EC 1.2.4.4). Catalysed by 2-oxoisovalerate dehydrogenase E1 component subunit alpha: GI584_12855; 2-oxoisovalerate dehydrogenase E1 component subunit beta: GI584_12850.
  Enzyme N6-(dihydrolipoyl)lysine + NAD+ <=> Enzyme N6-(lipoyl)lysine + NADH + H+ (R07618, EC 1.8.1.4). Catalysed by dihydrolipoyl dehydrogenase: lpdA.
  Sinigrin-6-phosphate + H2O <=> Allyl isothiocyanate + Sulfate + D-Glucose 6-phosphate (R13792, EC 3.2.1.86). Catalysed by 6-phospho-beta-glucosidase: ascB (GI584_02160), ascB (GI584_23220), ascB (GI584_23225).

Other genes on the map:
  plsX (GI584_10875): phosphate acyltransferase PlsX [K03621; EC 2.3.1.274]

Modules complete in this genome:
  Valine/isoleucine biosynthesis, pyruvate => valine / 2-oxobutanoate => isoleucine (M00019)
  Cysteine biosynthesis, serine => cysteine (M00021)
  Shikimate pathway, phosphoenolpyruvate + erythrose-4P => chorismate (M00022)
  Tryptophan biosynthesis, chorismate => tryptophan (M00023)
  Riboflavin biosynthesis, plants and bacteria, GTP => riboflavin/FMN/FAD (M00125)
  C10-C20 isoprenoid biosynthesis, bacteria (M00364)
  Histidine biosynthesis, PRPP => histidine (M00026)
  Menaquinone biosynthesis, chorismate (+ polyprenyl-PP) => menaquinol (M00116)
  Threonine biosynthesis, aspartate => homoserine => threonine (M00018)
  C5 isoprenoid biosynthesis, non-mevalonate pathway (M00096)
  Leucine biosynthesis, 2-oxoisovalerate => 2-oxoisocaproate (M00432)
  Siroheme biosynthesis, glutamyl-tRNA => siroheme (M00846)

Related pathways:
  Glycolysis / Gluconeogenesis; Citrate cycle (TCA cycle); Pentose phosphate pathway; Ascorbate and aldarate metabolism; Ubiquinone and other terpenoid-quinone biosynthesis; Arginine biosynthesis; Purine metabolism; Alanine, aspartate and glutamate metabolism; Glycine, serine and threonine metabolism; Monobactam biosynthesis; Cysteine and methionine metabolism; Valine, leucine and isoleucine degradation; Valine, leucine and isoleucine biosynthesis; Lysine biosynthesis; Penicillin and cephalosporin biosynthesis; Carbapenem biosynthesis; Histidine metabolism; Tryptophan metabolism; Phenylalanine, tyrosine and tryptophan biosynthesis; Novobiocin biosynthesis; Phosphonate and phosphinate metabolism; Cyanoamino acid metabolism; Starch and sucrose metabolism; Streptomycin biosynthesis; Polyketide sugar unit biosynthesis; Acarbose and validamycin biosynthesis; Glycerophospholipid metabolism; alpha-Linolenic acid metabolism; Glyoxylate and dicarboxylate metabolism; Butanoate metabolism; Riboflavin metabolism; Pantothenate and CoA biosynthesis; Porphyrin metabolism; Terpenoid backbone biosynthesis; Biosynthesis of various plant secondary metabolites
